Pyruvate metabolism in Mycobacterium tuberculosis H37Rv
Subsystem of KBase model GCF_000195955.2, a genome-scale metabolic model of Mycobacterium tuberculosis H37Rv. It holds 10 reactions and 11 genes.
The model file names no subsystems; reactions are grouped by the subsystem or pathway that their identifiers have in BiGG, VMH, KEGG or MetaCyc, so a group may be only a fragment of its pathway.

- H2O + NAD + L-Lactaldehyde ⇌ NADH + 2 H+ + L-Lactate in the cytosol. (S)-lactaldehyde:NAD+ oxidoreductase (EC 1.2.1.-, 1.2.1.21, 1.2.1.22), encoded by pcd.
- 2 Cytochrome c3+ + L-Lactate ⇌ Pyruvate + 2 H+ + 2 Cytochrome c2+ in the cytosol. (S)-Lactate:ferricytochrome-c 2-oxidoreductase (EC 1.1.2.3), encoded by lldD2.
- H2O + ATP + Pyruvate → Phosphate + AMP + Phosphoenolpyruvate + 3 H+ in the cytosol. ATP:pyruvate,water phosphotransferase (EC 2.7.9.2), encoded by Rv2047c and Rv1868.
- ATP + Phosphate + Pyruvate ⇌ PPi + AMP + Phosphoenolpyruvate + 2 H+ in the cytosol. ATP:pyruvate,phosphate phosphotransferase (EC 2.7.9.1), encoded by ppdK.
- H2O + Acetylphosphate → Phosphate + Acetate + H+ in the cytosol. Acetyl phosphate phosphohydrolase (EC 3.6.1.7), encoded by acyP.
- H2O + (R)-S-Lactoylglutathione → GSH + H+ + D-Lactate in the cytosol. (R)-S-Lactoylglutathione hydrolase (EC 3.1.2.6), encoded by Rv2581c.
- (R)-S-Lactoylglutathione ⇌ GSH + 2-Oxopropanal in the cytosol. (R)-S-Lactoylglutathione methylglyoxal-lyase (isomerizing) (EC 4.4.1.5), encoded by cadI.
- H2O + Acetyl-CoA + Glyoxalate → CoA + H+ + L-Malate in the cytosol. acetyl-CoA:glyoxylate C-acetyltransferase (thioester-hydrolysing, carboxymethyl-forming) (EC 2.3.3.9, 4.1.3.2), encoded by glcB.
- FAD + H+ + L-Malate ⇌ Oxaloacetate + FADH2 in the cytosol. (S)-Malate:(acceptor) oxidoreductase (EC 1.1.5.4), encoded by mqo.
- NAD + L-Malate → NADH + CO2 + Pyruvate in the cytosol. (S)-malate:NAD+ oxidoreductase (decarboxylating) (EC 1.1.1.38, 1.1.1.39), encoded by mez.

Genes: mqo, Rv2047c, Rv1868, lldD2, pcd, ppdK, mez, acyP, Rv2581c, glcB, cadI